Pathway: beta-Lactam resistance - Sphingomonas sp. M1-B02
KEGG pathway spmb01501
Organism: Sphingomonas sp. M1-B02 (Prokaryotes > Bacteria > Alphaproteobacteria > Sphingomonas)
Derived from the reference map by orthology, which does not show that the pathway is active here.
Only part of this genome's gene assignments is listed here.
Class: Human Diseases > Drug resistance: antimicrobial

The beta-lactam antibiotics are the most widely used group of antibiotics, which exert their effect by interfering with the structural crosslinking of peptidoglycans in bacterial cell walls. Over the past decades, a rapid increase in the number of beta-lactam-resistant clinical isolates is observed. Bacterial resistance to beta-lactam antibiotics can be achieved by any of the following strategies: producing inactivating enzymes called beta-lactamases, altering the beta-lactam targets of penicillin-binding proteins (PBPs), reducing transport of beta-lactams into the periplasmic space via changes in porins, and using the mechanisms for exclusion of beta-lactams by way of efflux pumps. Resistance may result from intrinsic properties of organisms, through gene mutations, and through plasmid- and transposon-specified genes.

Interactions and regulation (reference wiring, genes placed by orthology):
* Key: -> activation, -| inhibition, => induced expression, =| repressed expression, --- binding, -+- dissociation, ..> indirect effect, -/- lost interaction, ... state change.
* OKW87_13645 [penP] -| beta-Lactam antibiotics
* beta-Lactam antibiotics -| mrdA; the complex of OKW87_08870 [acrA] + OKW87_03180 [tolC]/OKW87_00265 [oprM]
* bla -| beta-Lactam antibiotics

Genes:
* nagZ (OKW87_05955): beta-N-acetylhexosaminidase [K01207; EC 3.2.1.52]
* OKW87_08870: efflux RND transporter periplasmic adaptor subunit [K03585]
* mrdA (OKW87_01715): penicillin-binding protein 2 [K05515; EC 3.4.16.4]
* OKW87_03180: TolC family outer membrane protein [K12340]
* OKW87_13645: class A beta-lactamase-related serine hydrolase [K17836; EC 3.5.2.6]
* bla (OKW87_04605): metallo-beta-lactamase class B [K17837; EC 3.5.2.6]
* OKW87_00265: efflux transporter outer membrane subunit [K18139]
